# O-Antigen nucleotide sugar biosynthesis - Yersinia pseudotuberculosis IP 32953 (serotype I)
KEGG pathway yps00541
Organism: Yersinia pseudotuberculosis IP 32953 (serotype I) (Prokaryotes > Bacteria > Enterobacteria > Yersinia)
Projected from a reference pathway through KEGG orthologs, so not all of it need apply to this organism.
Class: Metabolism > Glycan biosynthesis and metabolism

[Und-P-alpha-L-Ara4N biosynthesis, UDP-Glc => UDP-L-Ara4FN => Und-P-alpha-L-Ara4N (module M00761, complete in this genome)]
1) UDP-glucose => UDP-glucuronate. UDP-glucose + H2O + 2 NAD+ <=> UDP-glucuronate + 2 NADH + 2 H+ (R00286, EC 1.1.1.22). Catalysed by UDPglucose 6-dehydrogenase: YPTB2100.
2) UDP-glucuronate => UDP-L-Ara4O. UDP-glucuronate + NAD+ <=> UDP-L-Ara4O + CO2 + NADH + H+ (R07658, EC 1.1.1.305). Catalysed by UDP-4-amino-4-deoxy-L-arabinose formyltransferase / UDP-glucuronic acid dehydrogenase (UDP-4-keto-hexauronic acid decarboxylating): pmrI (YPTB2328).
3) UDP-L-Ara4O => UDP-L-Ara4N. UDP-L-Ara4O + L-Glutamate <=> UDP-L-Ara4N + 2-Oxoglutarate (R07659, EC 2.6.1.87). Catalysed by UDP-4-amino-4-deoxy-L-arabinose-oxoglutarate aminotransferase: pmrH (YPTB2330).
4) UDP-L-Ara4N => UDP-L-Ara4FN. 10-Formyltetrahydrofolate + UDP-L-Ara4N <=> Tetrahydrofolate + UDP-L-Ara4FN (R07660, EC 2.1.2.13). Catalysed by UDP-4-amino-4-deoxy-L-arabinose formyltransferase / UDP-glucuronic acid dehydrogenase (UDP-4-keto-hexauronic acid decarboxylating): pmrI.
5) UDP-L-Ara4FN => Undecaprenyl phosphate alpha-L-Ara4FN. UDP-L-Ara4FN + di-trans,poly-cis-Undecaprenyl phosphate <=> Undecaprenyl phosphate alpha-L-Ara4FN + UDP (R07661, EC 2.4.2.53). Catalysed by undecaprenyl-phosphate 4-deoxy-4-formamido-L-arabinose transferase: pmrF (YPTB2329).
6) Undecaprenyl phosphate alpha-L-Ara4FN => Undecaprenyl phosphate alpha-L-Ara4N. Undecaprenyl phosphate alpha-L-Ara4FN + H2O <=> Undecaprenyl phosphate alpha-L-Ara4N + Formate (R07662, EC 3.5.1.-). Catalysed by undecaprenyl phosphate-alpha-L-ara4FN deformylase: pmrJ (YPTB2327).

[ADP-LDmanHep biosynthesis, sedoheptulose-7P => ADP-LDmanHep (module M00064, complete in this genome)]
1) Sedoheptulose 7-phosphate <=> D-glycero-beta-D-manno-Heptose 7-phosphate (R05645, EC 5.3.1.28). Catalysed by D-sedoheptulose 7-phosphate isomerase: lpcA (YPTB0884).
2) D-glycero-beta-D-manno-Heptose 7-phosphate => D-glycero-beta-D-manno-Heptose 1,7-bisphosphate. ATP + D-glycero-beta-D-manno-Heptose 7-phosphate <=> ADP + D-glycero-beta-D-manno-Heptose 1,7-bisphosphate (R05646, EC 2.7.1.167). Catalysed by D-beta-D-heptose 7-phosphate kinase / D-beta-D-heptose 1-phosphate adenosyltransferase: rfaE (YPTB3407).
3) D-glycero-beta-D-manno-Heptose 1,7-bisphosphate => D-glycero-beta-D-manno-Heptose 1-phosphate. D-glycero-beta-D-manno-Heptose 1,7-bisphosphate + H2O <=> D-glycero-beta-D-manno-Heptose 1-phosphate + Orthophosphate (R05647, EC 3.1.3.82). Catalysed by D-glycero-D-manno-heptose 1,7-bisphosphate phosphatase: YPTB2972.
4) D-glycero-beta-D-manno-Heptose 1-phosphate => ADP-D-glycero-beta-D-manno-heptose. ATP + D-glycero-beta-D-manno-Heptose 1-phosphate <=> Diphosphate + ADP-D-glycero-beta-D-manno-heptose (R05644, EC 2.7.7.70). Catalysed by D-beta-D-heptose 7-phosphate kinase / D-beta-D-heptose 1-phosphate adenosyltransferase: rfaE.
5) ADP-D-glycero-beta-D-manno-heptose <=> ADP-L-glycero-beta-D-manno-heptose (R05176, EC 5.1.3.20). Catalysed by ADP-L-glycero-D-manno-heptose 6-epimerase: rfaD (YPTB0055).

[CMP-KDO biosynthesis, ribulose-5P => CMP-KDO (module M00063, complete in this genome)]
1) D-Ribulose 5-phosphate <=> D-Arabinose 5-phosphate. D-Arabinose 5-phosphate <=> D-Ribulose 5-phosphate (R01530, EC 5.3.1.13). Catalysed by arabinose-5-phosphate isomerase: YPTB3521.
2) D-Arabinose 5-phosphate => 3-Deoxy-D-manno-octulosonate 8-phosphate. 3-Deoxy-D-manno-octulosonate 8-phosphate + Orthophosphate <=> Phosphoenolpyruvate + D-Arabinose 5-phosphate + H2O (R03254, EC 2.5.1.55). Catalysed by 2-dehydro-3-deoxyphosphooctonate aldolase (KDO 8-P synthase): kdsA (YPTB2009).
3) 3-Deoxy-D-manno-octulosonate 8-phosphate => 3-Deoxy-D-manno-octulosonate. 3-Deoxy-D-manno-octulosonate 8-phosphate + H2O <=> 3-Deoxy-D-manno-octulosonate + Orthophosphate (R03350, EC 3.1.3.45). Catalysed by 3-deoxy-D-manno-octulosonate 8-phosphate phosphatase (KDO 8-P phosphatase): YPTB3522.
4) 3-Deoxy-D-manno-octulosonate => CMP-3-deoxy-D-manno-octulosonate. CTP + 3-Deoxy-D-manno-octulosonate <=> Diphosphate + CMP-3-deoxy-D-manno-octulosonate (R03351, EC 2.7.7.38). Catalysed by 3-deoxy-manno-octulosonate cytidylyltransferase (CMP-KDO synthetase): kdsB (YPTB1425).

[dTDP-D-Fuc4NAc biosynthesis, Glc-1P => dTDP-D-Fuc4NAc (module M01025, complete in this genome)]
1) D-Glucose 1-phosphate => dTDP-glucose. dTTP + D-Glucose 1-phosphate <=> Diphosphate + dTDP-glucose (R02328, EC 2.7.7.24). Catalysed by glucose-1-phosphate thymidylyltransferase: rffH (YPTB0173).
2) dTDP-glucose => dTDP-4-oxo-6-deoxy-D-glucose. dTDP-glucose <=> dTDP-4-oxo-6-deoxy-D-glucose + H2O (R06513, EC 4.2.1.46). Catalysed by dTDP-glucose 4,6-dehydratase: rffG (YPTB0172).
3) dTDP-4-oxo-6-deoxy-D-glucose => dTDP-4-amino-4,6-dideoxy-D-galactose. dTDP-4-amino-4,6-dideoxy-D-galactose + 2-Oxoglutarate <=> dTDP-4-oxo-6-deoxy-D-glucose + L-Glutamate (R04438, EC 2.6.1.59). Catalysed by dTDP-4-amino-4,6-dideoxygalactose transaminase: rffA (YPTB0175).
4) dTDP-4-amino-4,6-dideoxy-D-galactose => dTDP-4-acetamido-4,6-dideoxy-alpha-D-galactose. Acetyl-CoA + dTDP-4-amino-4,6-dideoxy-D-galactose <=> CoA + dTDP-4-acetamido-4,6-dideoxy-alpha-D-galactose (R10142, EC 2.3.1.210). Catalysed by dTDP-4-amino-4,6-dideoxy-D-galactose acyltransferase: rffC (YPTB0174).

[GDP-L-Fuc biosynthesis, GDP-Man => GDP-L-Fuc (module M01016, complete in this genome)]
1) GDP-mannose => GDP-4-dehydro-6-deoxy-D-mannose. GDP-mannose <=> GDP-4-dehydro-6-deoxy-D-mannose + H2O (R00888, EC 4.2.1.47). Catalysed by GDPmannose 4,6-dehydratase: gmd (YPTB1009).
2) GDP-4-dehydro-6-deoxy-D-mannose => GDP-L-fucose. GDP-L-fucose + NADP+ <=> GDP-4-dehydro-6-deoxy-D-mannose + NADPH + H+ (R05692, EC 1.1.1.271). Catalysed by GDP-L-fucose synthase: fcl (YPTB1010).

[UDP-ManNAcA biosynthesis, UDP-GlcNAc => UDP-ManNAcA (module M01014, complete in this genome)]
1) UDP-N-acetyl-alpha-D-glucosamine <=> UDP-N-acetyl-D-mannosamine (R00420, EC 5.1.3.14). Catalysed by UDP-N-acetylglucosamine 2-epimerase (non-hydrolysing): rffE (YPTB0170).
2) UDP-N-acetyl-D-mannosamine => UDP-N-acetyl-D-mannosaminouronate. UDP-N-acetyl-D-mannosamine + 2 NAD+ + H2O <=> UDP-N-acetyl-D-mannosaminouronate + 2 NADH + 2 H+ (R03317, EC 1.1.1.336). Catalysed by UDP-N-acetyl-D-mannosaminuronic acid dehydrogenase: rffD (YPTB0171).

[CDP-Tyv biosynthesis, Glc-1P => CDP-Par => CDP-Tyv (module M01029, partly present)]
1) D-Glucose 1-phosphate <=> CDP-glucose. CTP + D-Glucose 1-phosphate <=> Diphosphate + CDP-glucose (R00956, EC 2.7.7.33). Catalysed by glucose-1-phosphate cytidylyltransferase: ddhA (YPTB0999).
2) CDP-glucose => CDP-4-dehydro-6-deoxy-D-glucose. CDP-glucose <=> CDP-4-dehydro-6-deoxy-D-glucose + H2O (R02426, EC 4.2.1.45). Catalysed by CDP-glucose 4,6-dehydratase: ddhB (YPTB1000).
3) CDP-4-dehydro-6-deoxy-D-glucose => CDP-4-dehydro-3,6-dideoxy-D-glucose. CDP-4-dehydro-3,6-dideoxy-D-glucose + NAD+ + H2O <=> CDP-4-dehydro-6-deoxy-D-glucose + NADH + H+ (R03391, EC 1.17.1.1). Catalysed by CDP-4-dehydro-6-deoxyglucose reductase, E3: ddhD (YPTB0998); CDP-4-dehydro-6-deoxyglucose reductase, E1: ddhC (YPTB1001). Alternatively: CDP-4-dehydro-3,6-dideoxy-D-glucose + NADP+ + H2O <=> CDP-4-dehydro-6-deoxy-D-glucose + NADPH + H+ (R03392, EC 1.17.1.1). Catalysed by CDP-4-dehydro-6-deoxyglucose reductase, E3: ddhD; CDP-4-dehydro-6-deoxyglucose reductase, E1: ddhC.
4) CDP-4-dehydro-3,6-dideoxy-D-glucose => CDP-3,6-dideoxy-D-glucose. CDP-3,6-dideoxy-D-glucose + NADP+ <=> CDP-4-dehydro-3,6-dideoxy-D-glucose + NADPH + H+ (R04265, EC 1.1.1.342). Catalysed by CDP-paratose synthetase: prt (YPTB1002).
5) CDP-3,6-dideoxy-D-glucose <=> CDP-3,6-dideoxy-D-mannose. Reaction R04266. No gene is listed for this step.

[GDP-DDmanHep biosynthesis, sedoheptulose-7P => GDP-DDmanHep (module M01028, partly present)]
1) Sedoheptulose 7-phosphate <=> D-glycero-alpha-D-manno-Heptose 7-phosphate (R09769, EC 5.3.1.28). Catalysed by D-sedoheptulose 7-phosphate isomerase: lpcA.
2) D-glycero-alpha-D-manno-Heptose 7-phosphate => D-glycero-alpha-D-manno-Heptose 1,7-bisphosphate. Reaction R09770. No gene is listed for this step.
3) D-glycero-alpha-D-manno-Heptose 1,7-bisphosphate => D-glycero-alpha-D-manno-Heptose 1-phosphate. D-glycero-alpha-D-manno-Heptose 1,7-bisphosphate + H2O <=> D-glycero-alpha-D-manno-Heptose 1-phosphate + Orthophosphate (R09771, EC 3.1.3.83). Catalysed by D-glycero-D-manno-heptose 1,7-bisphosphate phosphatase: YPTB2972.
4) D-glycero-alpha-D-manno-Heptose 1-phosphate => GDP-D-glycero-alpha-D-manno-heptose. Reaction R09772. No gene is listed for this step.

[Further reactions]
- N-Acetyl-D-mannosamine => N-Acetyl-D-mannosamine 6-phosphate. ATP + N-Acetyl-D-mannosamine <=> ADP + N-Acetyl-D-mannosamine 6-phosphate (R02705, EC 2.7.1.60). Catalysed by N-acylmannosamine kinase: YPTB2739.
- D-Mannose 1-phosphate <=> GDP-mannose. GTP + D-Mannose 1-phosphate <=> Diphosphate + GDP-mannose (R00885, EC 2.7.7.13). Catalysed by mannose-1-phosphate guanylyltransferase: manC (YPTB1011).
- N-Acetylneuraminate => N-Acetyl-D-mannosamine. N-Acetylneuraminate <=> N-Acetyl-D-mannosamine + Pyruvate (R01811, EC 4.1.3.3). Catalysed by N-acetylneuraminate lyase: nanA (YPTB2742).
- D-Glucose 1-phosphate <=> UDP-glucose. UTP + D-Glucose 1-phosphate <=> Diphosphate + UDP-glucose (R00289, EC 2.7.7.9). Catalysed by UTP--glucose-1-phosphate uridylyltransferase: galU (YPTB1551), galF (YPTB1552).
- N-Acetyl-alpha-D-glucosamine 1-phosphate => UDP-N-acetyl-alpha-D-glucosamine. UTP + N-Acetyl-alpha-D-glucosamine 1-phosphate <=> Diphosphate + UDP-N-acetyl-alpha-D-glucosamine (R00416, EC 2.7.7.23). Catalysed by bifunctional UDP-N-acetylglucosamine pyrophosphorylase / glucosamine-1-phosphate N-acetyltransferase: glmU (YPTB3965).

[Modules complete in this genome]
- CMP-KDO biosynthesis, ribulose-5P => CMP-KDO (M00063)
- ADP-LDmanHep biosynthesis, sedoheptulose-7P => ADP-LDmanHep (M00064)
- Und-P-alpha-L-Ara4N biosynthesis, UDP-Glc => UDP-L-Ara4FN => Und-P-alpha-L-Ara4N (M00761)
- GDP-L-Fuc biosynthesis, GDP-Man => GDP-L-Fuc (M01016)
- UDP-ManNAcA biosynthesis, UDP-GlcNAc => UDP-ManNAcA (M01014)
- dTDP-D-Fuc4NAc biosynthesis, Glc-1P => dTDP-D-Fuc4NAc (M01025)
